A KEGG organism pathway
Organism: Clostridium beijerinckii ATCC 35702 (Prokaryotes > Bacteria > Clostridia > Clostridium)
The steps and any description are KEGG's general ones. This genome's genes are matched to them by orthology.

Reactions
D-Glucose 1-phosphate => dTDP-glucose. dTTP + D-Glucose 1-phosphate <=> Diphosphate + dTDP-glucose (R02328, EC 2.7.7.24). Catalysed by glucose-1-phosphate thymidylyltransferase: Cbs_2602, Cbs_4756.
dTDP-glucose => dTDP-4-oxo-6-deoxy-D-glucose. dTDP-glucose <=> dTDP-4-oxo-6-deoxy-D-glucose + H2O (R06513, EC 4.2.1.46). Catalysed by dTDP-glucose 4,6-dehydratase: Cbs_2578, Cbs_4754.

This pathway is Acarbose and validamycin biosynthesis - Clostridium beijerinckii ATCC 35702.
KEGG pathway cbz00525
Class: Metabolism > Biosynthesis of other secondary metabolites
